One subsystem of Path2Models BMID000000142798, a genome-scale metabolic model of Enterobacter cloacae subsp. cloacae ENHKU01: 10 reactions and 9 genes.
The model assigns no subsystems; reactions are grouped by the KEGG pathway of their KEGG reaction, so a group may be only a fragment of its pathway. Arrows are two-way because the pipeline did not curate directions.

1. 5,10-Methylenetetrahydrofolate:glycine hydroxymethyltransferase, EC 2.1.2.1
   (6R)-5,10-methylenetetrahydrofolate + H2O + glycine ⇌ L-serine + (6S)-5,6,7,8-tetrahydrofolate  (intracellular)
   Genes: ECENHK_16590 or ECENHK_18320

2. (5-Glutamyl)-peptide:amino-acid 5-glutamyltransferase, EC 2.3.2.2
   H2O + gamma-Glutamyl-beta-cyanoalanine ⇌ H(+) + 3-cyano-L-alaninate + L-glutamate  (intracellular)
   Genes: ECENHK_01525 or ECENHK_04535 or ECENHK_08050

3. gamma-Glutamyl-beta-aminopropiononitrile amidohydrolase, EC 2.3.2.2
   H2O + gamma-glutamyl-beta-aminopropiononitrile ⇌ β-aminopropionitrile + L-glutamate  (intracellular)
   Genes: ECENHK_01525 or ECENHK_04535 or ECENHK_08050

4. RXN-5341.c, EC 3.2.1.21
   H2O + linamarin ⇌ beta-D-glucose + 2-hydroxy-2-methylpropanenitrile  (intracellular)
   Genes: ECENHK_09295

5. RXN-9674.c, EC 3.2.1.21
   beta-D-glucose + (2R)-2-hydroxy-2-methylbutanenitrile ⇌ lotaustralin + H2O  (intracellular)
   Genes: ECENHK_09295

6. RXN-9588.c, EC 3.2.1.-, 3.2.1.21
   H2O + dhurrin ⇌ beta-D-glucose + (S)-4-hydroxymandelonitrile  (intracellular)
   Genes: ECENHK_09295

7. amygdalin beta-glucosidase, EC 3.2.1.117, 3.2.1.21
   H2O + (R)-amygdalin ⇌ (R)-prunasin + D-glucopyranose  (intracellular)
   Genes: ECENHK_09295

8. (R)-Prunasin beta-D-glucohydrolase, EC 3.2.1.118, 3.2.1.21
   H2O + (R)-prunasin ⇌ mandelonitrile + D-glucopyranose  (intracellular)
   Genes: ECENHK_09295

9. L-aspartate:ammonia ligase (AMP-forming), EC 6.3.1.1, 6.3.5.4
   H(+) + diphosphate(3-) + AMP + L-asparagine zwitterion ⇌ NH4(+) + ATP + L-aspartate(1-)  (intracellular)
   Genes: ECENHK_00060 or ECENHK_06430 or ECENHK_08925

10. L-Asparagine amidohydrolase, EC 3.5.1.1, 3.5.1.38, 3.5.5.4
   NH4(+) + L-aspartate(1-) ⇌ L-asparagine zwitterion + H2O  (intracellular)
   Genes: ECENHK_08925 or ECENHK_00060 or ECENHK_06430

Genes: ECENHK_00060, ECENHK_06430, ECENHK_08925, ECENHK_16590, ECENHK_18320, ECENHK_01525, ECENHK_04535, ECENHK_08050, ECENHK_09295

Subsystem: Cyanoamino acid metabolism